One subsystem of PR_BR_Cellulose (itsamit/BovineGut), a genome-scale metabolic model of an organism or community that the file does not name: 6 reactions and 1 gene.
The model file names no subsystems; reactions are grouped by the subsystem or pathway that their identifiers have in BiGG, VMH, KEGG or MetaCyc, so a group may be only a fragment of its pathway.

1. hydroxycinnamoyl CoA anthocyanidin 3 5 diglucoside 5 O glucoside 6 O hydroxycinnamoyltransferase, EC 2.3.1.153
   4-Coumaroyl-CoA + Pelargonin <-> Pelargonidin 3-O-beta-D-glucoside 5-O-(6-coumaroyl-beta-D-glucoside) + CoA  (c0br)
   Genes: fig|6666666.1104739.peg.352

2. hydroxycinnamoyl CoA anthocyanidin 3 5 diglucoside 5 O glucoside 6 O hydroxycinnamoyltransferase, EC 2.3.1.153
   Caffeoyl-CoA + Cyanin <-> Cyanidin 3-glucoside 5-caffeoylglucoside + CoA  (c0br)
   Genes: fig|6666666.1104739.peg.352

3. hydroxycinnamoyl CoA anthocyanidin 3 5 diglucoside 5 O glucoside 6 O hydroxycinnamoyltransferase, EC 2.3.1.153
   Delphin + Caffeoyl-CoA <-> Delphinidin 3-glucoside 5-caffoyl-glucoside + CoA  (c0br)
   Genes: fig|6666666.1104739.peg.352

4. hydroxycinnamoyl CoA anthocyanidin 3 5 diglucoside 5 O glucoside 6 O hydroxycinnamoyltransferase, EC 2.3.1.153
   4-Coumaroyl-CoA + Delphin <-> Delphinidin 3-O-beta-D-glucoside 5-O-(6-coumaroyl-beta-D-glucoside) + CoA  (c0br)
   Genes: fig|6666666.1104739.peg.352

5. hydroxycinnamoyl CoA anthocyanidin 3 5 diglucoside 5 O glucoside 6 O hydroxycinnamoyltransferase, EC 2.3.1.153
   Caffeoyl-CoA + Pelargonin <-> Pelargonidin 3-glucoside 5-caffeoylglucoside + CoA  (c0br)
   Genes: fig|6666666.1104739.peg.352

6. hydroxycinnamoyl CoA anthocyanidin 3 5 diglucoside 5 O glucoside 6 O hydroxycinnamoyltransferase, EC 2.3.1.153
   4-Coumaroyl-CoA + Cyanin <-> Cyanidin 3-O-beta-D-glucoside 5-O-(6-coumaroyl-beta-D-glucoside) + CoA  (c0br)
   Genes: fig|6666666.1104739.peg.352

Subsystem: Anthocyanin biosynthesis